One subsystem of BiGGr 562_63882, a genome-scale metabolic model of Escherichia coli (genome 562.63882): 7 reactions and 10 genes.
The model file names no subsystems; reactions are grouped by the subsystem or pathway that their identifiers have in BiGG, VMH, KEGG or MetaCyc, so a group may be only a fragment of its pathway.

reaction | equation | compartment | EC | gene rule | PMID
Isocitrate lyase | isocitrate(3-) -> glyoxylate + succinate(2-) | cytosol | 4.1.3.1 | FNNBMCIH_04297 | -
malate synthase | acetyl-CoA(4-) + glyoxylate + H2O -> coenzyme A(4-) + hydron + (S)-malate(2-) | cytosol | 2.3.3.9 | FNNBMCIH_04296 or FNNBMCIH_03116 | -
malic enzyme (NAD) | (S)-malate(2-) + NAD(1-) -> CO2 + NADH(2-) + pyruvate | cytosol | 1.1.1.38, 1.1.1.39 | FNNBMCIH_01532 | -
malic enzyme (NADP) | (S)-malate(2-) + NADP(3-) -> CO2 + NADPH(4-) + pyruvate | cytosol | 1.1.1.40 | FNNBMCIH_02513 | -
inorganic triphosphatase | H2O + triphosphate(4-) -> hydron + phosphate + diphosphate(3-) | cytosol | 3.6.1.25 | FNNBMCIH_02564 or FNNBMCIH_02826 or FNNBMCIH_03206 | -
phosphoenolpyruvate carboxykinase | ATP(4-) + oxaloacetate(2-) -> ADP(3-) + CO2 + phosphonatoenolpyruvate | cytosol | 4.1.1.49 | FNNBMCIH_03591 | -
phosphoenolpyruvate carboxylase | CO2 + H2O + phosphonatoenolpyruvate -> hydron + oxaloacetate(2-) + phosphate | cytosol | 4.1.1.31 | GAP | -

Genes: FNNBMCIH_03591, FNNBMCIH_01532, FNNBMCIH_04297, FNNBMCIH_04296, FNNBMCIH_03116, FNNBMCIH_02513, FNNBMCIH_02564, FNNBMCIH_02826, FNNBMCIH_03206, GAP

Subsystem: Anaplerotic Reactions